Toluene degradation in Bacteroides cellulosilyticus
Subsystem of 246787.511 (emmamglass/ProbioticsAndWomensHealth), a genome-scale metabolic model of Bacteroides cellulosilyticus. It holds 6 reactions and 7 genes.
The model file names no subsystems; reactions are grouped by the subsystem or pathway that their identifiers have in BiGG, VMH, KEGG or MetaCyc, so a group may be only a fragment of its pathway.
Identifiers like thc:TCCBUS3UF1_17280 are KEGG genes, often of other species, which seem to stand in for this genome's matching genes.

- 2-Chloro-5-methyl-cis-dienelactone + H2O <-> 2-Chloro-5-methylmaleylacetate + H+ in the cytosol. Dienelactone Hydrolase (EC 3.1.1.45), encoded by thc:TCCBUS3UF1_17280 or dpg:DESPIGER_0862 or lgl:AO203_08880 or agv:OJF2_09850 or llu:AKJ09_01258.
- 3-Chloro-2-methylmaleylacetate + H+ -> 3-Chloro-2-methyldienelactone + H2O in the cytosol. Dienelactone Hydrolase (EC 3.1.1.45), encoded by thc:TCCBUS3UF1_17280 or dpg:DESPIGER_0862 or lgl:AO203_08880 or agv:OJF2_09850 or llu:AKJ09_01258.
- 4-Methylmuconolactone -> H+ + 3-Methyl-cis,cis-muconate in the cytosol. 4-Methylmuconolactone lyase (decyclizing) (EC 5.5.1.1, 5.5.1.7), encoded by rjg:CCGE525_23665.
- 3-Methyl-cis,cis-muconate + H+ <-> 3-Methylmuconolactone in the cytosol. muconate cycloisomerase (EC 5.5.1.1), encoded by rjg:CCGE525_23665.
- Toluol + NADPH + O2 + H+ -> o-Cresol + H2O + NADP in the cytosol. Toluene,NADPH:oxogen oxidoreductase (2-hydroxylating) (EC 1.14.13.7), encoded by aber:BSR55_16110.
- NADPH + O2 + H+ + o-Cresol -> H2O + NADP + 3-Methylcatechol in the cytosol. o-Cresol,NADPH:oxogen oxidoreductase (2-hydroxylating) (EC 1.14.13.7), encoded by aber:BSR55_16110.